Transport, Outer Membrane Porin in an organism or community that the file does not name
Subsystem of SRR9275181.asm1 (Gibbons-Lab/2021_microbiome_course_data), a genome-scale metabolic model of an organism or community that the file does not name. It holds 85 reactions and 4 genes.
The model file names no subsystems; reactions are grouped by the subsystem or pathway that their identifiers have in BiGG, VMH, KEGG or MetaCyc, so a group may be only a fragment of its pathway.

1. 23cAMP transport via diffusion (extracellular to periplasm) (23CAMPtex)
   2',3'-Cyclic AMP [extracellular space] <=> 2',3'-Cyclic AMP [periplasm]

2. 23cCMP transport via diffusion (extracellular to periplasm) (23CCMPtex)
   2',3'-Cyclic CMP [extracellular space] <=> 2',3'-Cyclic CMP [periplasm]

3. 23cGMP transport via diffusion (extracellular to periplasm) (23CGMPtex)
   2',3'-Cyclic GMP [extracellular space] <=> 2',3'-Cyclic GMP [periplasm]

4. 23cUMP transport via diffusion (extracellular to periplasm) (23CUMPtex)
   2',3'-Cyclic UMP [extracellular space] <=> 2',3'-Cyclic UMP [periplasm]

5. LalaDgluMdap (tripeptide) transport via diffusion (extracellular to periplasm) (3PEPTtex)
   L-alanine-D-glutamate-meso-2,6-diaminoheptanedioate [extracellular space] <=> L-alanine-D-glutamate-meso-2,6-diaminoheptanedioate [periplasm]

6. N-Acetyl-D-glucosamine transport via diffusion (extracellular to periplasm) (ACGAtex)
   N-Acetyl-D-glucosamine [extracellular space] <=> N-Acetyl-D-glucosamine [periplasm]

7. L-alanine transport via diffusion (extracellular to periplasm) (ALAtex)
   L-Alanine [extracellular space] <=> L-Alanine [periplasm]

8. GlcNAc-anhMurNAc transport via diffusion (extracellular to periplasm) (ANHGMtex)
   N-Acetyl-D-glucosamine(anhydrous)N-Acetylmuramic acid [extracellular space] <=> N-Acetyl-D-glucosamine(anhydrous)N-Acetylmuramic acid [periplasm]

9. L-arginine transport via diffusion (extracellular to periplasm) (ARGtex)
   L-Arginine [extracellular space] <=> L-Arginine [periplasm]

10. L-asparagine transport via diffusion (extracellular to periplasm) (ASNtex)
   L-Asparagine [extracellular space] <=> L-Asparagine [periplasm]

11. Butyrate transport via diffusion (extracellular to periplasm) (BUTtex)
   Butyrate (n-C4:0) [extracellular space] <=> Butyrate (n-C4:0) [periplasm]

12. Cadmium (Cd+2) transport via diffusion (extracellular to periplasm) (CD2tex)
   Cadmium [extracellular space] <=> Cadmium [periplasm]

13. L-Cysteinylglycine transport via diffusion (extracellular to periplasm) (CGLYtex)
   Cys Gly [extracellular space] <=> Cys Gly [periplasm]

14. Cellobiose transport transport via diffusion extracellular to periplasm (CLBtex)
   Cellobiose [extracellular space] <=> Cellobiose [periplasm]

15. Chloride (Cl-1) transport via diffusion (extracellular to periplasm) (CLtex)
   Chloride [extracellular space] <=> Chloride [periplasm]

16. Chloramphenicol transport via diffusion (extracellular to periplasm) (CMtex)
   Chloramphenicol [extracellular space] <=> Chloramphenicol [periplasm]

17. CO2 transport via diffusion (extracellular to periplasm) (CO2tex)
   CO2 [extracellular space] <=> CO2 [periplasm]
   Genes: none (spontaneous)

18. L-carnitine transport via diffusion (extracellular to periplasm) (CRNtex)
   L-Carnitine [extracellular space] <=> L-Carnitine [periplasm]

19. DAMP transport via diffusion (extracellular to periplasm) (DAMPtex)
   DAMP [extracellular space] <=> DAMP [periplasm]

20. D-arabinose transport via diffusion (extracellular to periplasm) (DARBtex)
   D Arabinose [extracellular space] <=> D Arabinose [periplasm]

21. Decanoate transport via diffusion (extracellular to periplasm) (DCAtex)
   Decanoate (n-C10:0) [extracellular space] <=> Decanoate (n-C10:0) [periplasm]

22. DCMP transport via diffusion (extracellular to periplasm) (DCMPtex)
   DCMP [extracellular space] <=> DCMP [periplasm]

23. DGMP transport via diffusion (extracellular to periplasm) (DGMPtex)
   DGMP [extracellular space] <=> DGMP [periplasm]

24. DIMP transport via diffusion (extracellular to periplasm) (DIMPtex)
   DIMP C10H12N4O7P [extracellular space] <=> DIMP C10H12N4O7P [periplasm]

25. Doxorubicin transport via diffusion (extracellular to periplasm) (DOXRBCNtex)
   Doxorubicin [extracellular space] <=> Doxorubicin [periplasm]

26. DTMP transport via diffusion (extracellular to periplasm) (DTMPtex)
   DTMP [extracellular space] <=> DTMP [periplasm]

27. DUMP transport via diffusion (extracellular to periplasm) (DUMPtex)
   DUMP [extracellular space] <=> DUMP [periplasm]

28. Ethanolamine transport via diffusion (extracellular) (ETHAtex)
   Ethanolamine [extracellular space] <=> Ethanolamine [periplasm]

29. Iron (II) transport via diffusion (extracellular to periplasm) (FE2tex)
   Fe2+ [extracellular space] <=> Fe2+ [periplasm]
   Genes: k141_1433_200

30. D-fructose transport via diffusion (extracellular to periplasm) (FRUtex)
   D-Fructose [extracellular space] <=> D-Fructose [periplasm]

31. L-fucose transport via diffusion (extracellular to periplasm) (FUCtex)
   L-Fucose [extracellular space] <=> L-Fucose [periplasm]

32. Fusidic acid transport via diffusion (extracellular to periplasm) (FUSAtex)
   Fusidic acid [extracellular space] <=> Fusidic acid [periplasm]

33. Glycero-3-phosphocholine transport via diffusion (extracellular to periplasm) (G3PCtex)
   Sn-Glycero-3-phosphocholine [extracellular space] <=> Sn-Glycero-3-phosphocholine [periplasm]

34. Glycerophoglycerol transport via diffusion (extracellular to periplasm) (G3PGtex)
   Glycerophosphoglycerol [extracellular space] <=> Glycerophosphoglycerol [periplasm]

35. Glycero-3-phospho-1-inositol transport via diffusion (extracellular to periplasm) (G3PItex)
   Sn-Glycero-3-phospho-1-inositol [extracellular space] <=> Sn-Glycero-3-phospho-1-inositol [periplasm]

36. Glycerophosphserine transport via diffusion (extracellular to periplasm) (G3PStex)
   Glycerophosphoserine [extracellular space] <=> Glycerophosphoserine [periplasm]

37. Beta D-galactose transport via diffusion (extracellular to periplasm) (GALBDtex)
   Beta D-Galactose [extracellular space] <=> Beta D-Galactose [periplasm]

38. L-glutamine transport via diffusion (extracellular to periplasm) (GLNtex)
   L-Glutamine [extracellular space] <=> L-Glutamine [periplasm]

39. Glycine betaine transport via diffusion (extracellular to periplasm) (GLYBtex)
   Glycine betaine [extracellular space] <=> Glycine betaine [periplasm]

40. Glycerol-2-phosphate transport via diffusion (extracellular to periplasm) (GLYC2Ptex)
   Glycerol 2-phosphate [extracellular space] <=> Glycerol 2-phosphate [periplasm]

41. Glycerol-3-phosphate transport via diffusion (extracellular to periplasm) (GLYC3Ptex)
   Glycerol 3-phosphate [extracellular space] <=> Glycerol 3-phosphate [periplasm]

42. H2O transport via diffusion (extracellular to periplasm) (H2Otex)
   H2O [extracellular space] <=> H2O [periplasm]
   Genes: none (spontaneous)

43. H2s transport via diffusion (extracellular to periplasm) (H2Stex)
   Hydrogen sulfide [extracellular space] <=> Hydrogen sulfide [periplasm]

44. Hydrogen transport via diffusion (extracellular to periplasm) (H2tex)
   Hydrogen [extracellular space] <=> Hydrogen [periplasm]
   Genes: k141_1243_162 and k141_1243_164

45. L-histidine transport via diffusion (extracellular to periplasm) (HIStex)
   L-Histidine [extracellular space] <=> L-Histidine [periplasm]

46. Hexanoate transport via diffusion (extracellular to periplasm) (HXAtex)
   Hexanoate (n-C6:0) [extracellular space] <=> Hexanoate (n-C6:0) [periplasm]

47. L-isoleucine transport via diffusion (extracellular to periplasm) (ILEtex)
   L-Isoleucine [extracellular space] <=> L-Isoleucine [periplasm]

48. Indole transport via diffusion (extracellular to periplasm) (INDOLEtex)
   Indole [extracellular space] <=> Indole [periplasm]

49. L-alanyl-D-glutamate transport via diffusion (extracellular to periplasm) (LALADGLUtex)
   L-alanine-D-glutamate [extracellular space] <=> L-alanine-D-glutamate [periplasm]

50. L-alanyl-L-glutamate transport via diffusion (extracellular to periplasm) (LALALGLUtex)
   L-alanine-L-glutamate [extracellular space] <=> L-alanine-L-glutamate [periplasm]

51. Lactose transport via diffusion (extracellular to periplasm) (LCTStex)
   Lactose [extracellular space] <=> Lactose [periplasm]

52. L-Lyxose transport via diffusion (extracellular to periplasm) (LYXtex)
   L-Lyxose [extracellular space] <=> L-Lyxose [periplasm]

53. 2-O-alpha-mannosyl-D-glycerate transport via diffusion (extracellular to periplasm) (MANGLYCtex)
   2(alpha-D-Mannosyl)-D-glycerate [extracellular space] <=> 2(alpha-D-Mannosyl)-D-glycerate [periplasm]

54. D-mannose transport via diffusion (extracellular to periplasm) (MANtex)
   D-Mannose [extracellular space] <=> D-Mannose [periplasm]

55. Methanol transport via diffusion (extracellular to periplasm) (MEOHtex)
   Methanol [extracellular space] <=> Methanol [periplasm]
   Genes: none (spontaneous)

56. L-methionine transport via diffusion (extracellular to periplasm) (METtex)
   L-Methionine [extracellular space] <=> L-Methionine [periplasm]

57. Ammonia transport via diffusion (extracellular to periplasm) (NH4tex)
   Ammonium [extracellular space] <=> Ammonium [periplasm]
   Genes: none (spontaneous)

58. Nickel transport via diffusion (extracellular to periplasm) (NI2tex)
   Nickel [extracellular space] <=> Nickel [periplasm]

59. Nitrite transport via diffusion (extracellular to periplasm) (NO2tex)
   Nitrite [extracellular space] <=> Nitrite [periplasm]

60. Nitrate transport via diffusion (extracellular to periplasm) (NO3tex)
   Nitrate [extracellular space] <=> Nitrate [periplasm]

61. Oxygen transport via diffusion (extracellular to periplasm) (O2tex)
   O2 [extracellular space] <=> O2 [periplasm]
   Genes: none (spontaneous)

62. Octanoate transport via diffusion (extracellular to periplasm) (OCTAtex)
   Octanoate (n-C8:0) [extracellular space] <=> Octanoate (n-C8:0) [periplasm]

63. Ornithine transport via diffusion (extracellular to periplasm) (ORNtex)
   Ornithine [extracellular space] <=> Ornithine [periplasm]

64. Phenethylamine transport via diffusion (extracellular to periplasm) (PEAMNtex)
   Phenethylamine [extracellular space] <=> Phenethylamine [periplasm]

65. L-Prolinylglycine transport via diffusion (extracellular to periplasm) (PROGLYtex)
   L-Prolinylglycine [extracellular space] <=> L-Prolinylglycine [periplasm]

66. L-proline transport via diffusion (extracellular to periplasm) (PROtex)
   L-Proline [extracellular space] <=> L-Proline [periplasm]

67. Phospho-L-serine transport via diffusion (extracellular to periplasm) (PSERtex)
   O-Phospho-L-serine [extracellular space] <=> O-Phospho-L-serine [periplasm]

68. Putrescine transport via diffusion (extracellular to periplasm) (PTRCtex)
   Putrescine [extracellular space] <=> Putrescine [periplasm]

69. Ribose 5-phosphate transport via diffusion (extracellular to periplasm) (R5Ptex)
   Alpha-D-Ribose 5-phosphate [extracellular space] <=> Alpha-D-Ribose 5-phosphate [periplasm]

70. L-rhamnose transport via diffusion (extracellular to periplasm) (RMNtex)
   L-Rhamnose [extracellular space] <=> L-Rhamnose [periplasm]

71. Salmochelin SX via diffusion extracellular to periplasm (SALCHSXtex)
   Salmochelin-SX [extracellular space] <=> Salmochelin-SX [periplasm]

72. Selenate transport via diffusion (extracellular to periplasm) (SELtex)
   Selenate [extracellular space] <=> Selenate [periplasm]

73. Selenite transport via diffusion (extracellular to periplasm) (SLNTtex)
   Selenite [extracellular space] <=> Selenite [periplasm]

74. Sulfite transport via diffusion (extracellular to periplasm) (SO3tex)
   Sulfite [extracellular space] <=> Sulfite [periplasm]

75. Sulfate transport via diffusion (extracellular to periplasm) (SO4tex)
   Sulfate [extracellular space] <=> Sulfate [periplasm]
   Genes: k141_443_45

76. Spermidine transport via diffusion (extracellular to periplasm) (SPMDtex)
   Spermidine [extracellular space] <=> Spermidine [periplasm]

77. Sucrose transport transport via diffusion (extracellular to periplasm) (SUCRtex)
   Sucrose [extracellular space] <=> Sucrose [periplasm]

78. Phospho-L-threonine transport via diffusion (extracellular to periplasm) (THRPtex)
   L-Threonine O-3-phosphate [extracellular space] <=> L-Threonine O-3-phosphate [periplasm]

79. Trehalose transport via diffusion (extracellular to periplasm) (TREtex)
   Trehalose [extracellular space] <=> Trehalose [periplasm]

80. Thiosulfate transport via diffusion (extracellular to periplasm) (TSULtex)
   Thiosulfate [extracellular space] <=> Thiosulfate [periplasm]

81. Tetracycline transport via diffusion (extracellular to periplasm) (TTRCYCtex)
   Tetracycline [extracellular space] <=> Tetracycline [periplasm]

82. UDPglucose transport via diffusion (extracellular to periplasm) (UDPGtex)
   UDPglucose [extracellular space] <=> UDPglucose [periplasm]

83. L-valine transport via diffusion (extracellular to periplasm) (VALtex)
   L-Valine [extracellular space] <=> L-Valine [periplasm]

84. XMP transport via diffusion (extracellular to periplasm) (XMPtex)
   Xanthosine 5'-phosphate [extracellular space] <=> Xanthosine 5'-phosphate [periplasm]

85. D-xylose transport via diffusion (extracellular to periplasm) (XYLtex)
   D-Xylose [extracellular space] <=> D-Xylose [periplasm]